A KEGG organism pathway
Organism: Shigella flexneri 2003036 (Prokaryotes > Bacteria > Enterobacteria > Shigella)
Genes are placed on KEGG's reference pathway by orthology. The organism may not use every step.

## Genes
- SFy_0122: Protein translocase subunit SecA [K03070; EC 7.4.2.8]
- SFy_5201: SecB [K03071]
- SFy_0433: SecD [K03072]
- SFy_5804: preprotein translocase subunit SecE [K03073]
- SFy_0434: preprotein translocase subunit SecF [K03074]
- SFy_4593: SecG [K03075]
- SFy_4747: preprotein translocase, SecY subunit [K03076]
- SFy_3789: FFh [K03106; EC 3.6.5.4]
- SFy_4954: FtsY [K03110]
- SFy_5582: TaTA [K03116]
- SFy_5583: hypothetical protein [K03117]
- SFy_5585: YigU [K03118]
- SFy_0431: preprotein translocase subunit YajC [K03210]
- SFy_5355: Membrane protein insertase YidC [K03217]
- SFy_0890: hypothetical protein [K03425]
- SFy_0358: Rhs-family protein [K11904]
- SFy_4388: outer membrane protein [K12340]
- SFy_0119: Secretion monitor [K13301]

This pathway is Bacterial secretion system - Shigella flexneri 2003036.
KEGG pathway sfn03070
Class: Environmental Information Processing > Membrane transport

Gram-negative bacteria secrete a wide range of proteins whose functions include biogenesis of organelles, such as pilli and flagella, nutrient acquisition, virulence, and efflux of drugs and other toxins. Six distinct secretion systems have been shown to mediate protein export through the inner and outer membranes of Gram-negative bacteria. These pathways are highly conserved throughout the Gram-negative bacterial species. In Gram-positive bacteria, secreted proteins are commonly translocated across the single membrane by the Sec pathway or the two-arginine (Tat) pathway.
